# Biosynthesis of cofactors - Nostoc sp. CENA543 (part 1 of 2)
KEGG pathway noe01240
Organism: Nostoc sp. CENA543 (Prokaryotes > Bacteria > Cyanobacteriota > Nostoc)
Projected from a reference pathway through KEGG orthologs, so not all of it need apply to this organism.
Class: Pathway map

Heme biosynthesis, plants and bacteria, glutamate => heme (module M00121, complete in this genome)
1) L-Glutamate => L-Glutamyl-tRNA(Glu). tRNA(Glu) + L-Glutamate + ATP <=> L-Glutamyl-tRNA(Glu) + Diphosphate + AMP (R05578, EC 6.1.1.17). Catalysed by glutamyl-tRNA synthetase: CLI64_06015.
2) L-Glutamyl-tRNA(Glu) => (S)-4-Amino-5-oxopentanoate. L-Glutamyl-tRNA(Glu) + NADPH + H+ <=> (S)-4-Amino-5-oxopentanoate + tRNA(Glu) + NADP+ (R04109, EC 1.2.1.70). Catalysed by glutamyl-tRNA reductase: CLI64_18450.
3) (S)-4-Amino-5-oxopentanoate => 5-Aminolevulinate. 5-Aminolevulinate <=> (S)-4-Amino-5-oxopentanoate (R02272, EC 5.4.3.8). Catalysed by glutamate-1-semialdehyde 2,1-aminomutase: hemL (CLI64_16415).
4) 5-Aminolevulinate => Porphobilinogen. 2 5-Aminolevulinate <=> Porphobilinogen + 2 H2O (R00036, EC 4.2.1.24). Catalysed by porphobilinogen synthase: CLI64_13060, CLI64_26905.
5) Porphobilinogen => Hydroxymethylbilane. 4 Porphobilinogen + H2O <=> Hydroxymethylbilane + 4 Ammonia (R00084, EC 2.5.1.61). Catalysed by hydroxymethylbilane synthase: CLI64_27420.
6) Hydroxymethylbilane => Uroporphyrinogen III. Hydroxymethylbilane <=> Uroporphyrinogen III + H2O (R03165, EC 4.2.1.75). Catalysed by uroporphyrinogen III methyltransferase / synthase: cobA (CLI64_25775).
7) Uroporphyrinogen III => Coproporphyrinogen III. Uroporphyrinogen III <=> Coproporphyrinogen III + 4 CO2 (R03197, EC 4.1.1.37). Catalysed by uroporphyrinogen decarboxylase: CLI64_06970.
8) Coproporphyrinogen III => Protoporphyrinogen IX. Coproporphyrinogen III + Oxygen <=> Protoporphyrinogen IX + 2 CO2 + 2 H2O (R03220, EC 1.3.3.3). Catalysed by coproporphyrinogen III oxidase: CLI64_14575, CLI64_28000. Alternatively: Coproporphyrinogen III + 2 S-Adenosyl-L-methionine <=> Protoporphyrinogen IX + 2 CO2 + 2 L-Methionine + 2 5'-Deoxyadenosine (R06895, EC 1.3.98.3). Catalysed by oxygen-independent coproporphyrinogen III oxidase: hemN (CLI64_10680), CLI64_13145, hemN (CLI64_27990).
9) Protoporphyrinogen IX => Protoporphyrin. Protoporphyrinogen IX + 3 Acceptor <=> Protoporphyrin + 3 Reduced acceptor (R12605, EC 1.3.99.-). Catalysed by protoporphyrinogen IX oxidase: CLI64_02675.
10) Protoporphyrin => Heme. Protoporphyrin + Fe2+ <=> Heme + 2 H+ (R00310, EC 4.98.1.1). Catalysed by protoporphyrin/coproporphyrin ferrochelatase: CLI64_09840, CLI64_19700.

Phylloquinone biosynthesis, chorismate (+ phytyl-PP) => phylloquinol (module M00932, complete in this genome)
1) Chorismate <=> Isochorismate (R01717, EC 5.4.4.2). Catalysed by menaquinone-specific isochorismate synthase: CLI64_20385.
2) Isochorismate => 2-Succinyl-5-enolpyruvyl-6-hydroxy-3-cyclohexene-1-carboxylate. Isochorismate + 2-Oxoglutarate <=> 2-Succinyl-5-enolpyruvyl-6-hydroxy-3-cyclohexene-1-carboxylate + CO2 (R08165, EC 2.2.1.9). Catalysed by 2-succinyl-5-enolpyruvyl-6-hydroxy-3-cyclohexene-1-carboxylate synthase: CLI64_24145.
3) 2-Succinyl-5-enolpyruvyl-6-hydroxy-3-cyclohexene-1-carboxylate => (1R,6R)-6-Hydroxy-2-succinylcyclohexa-2,4-diene-1-carboxylate. 2-Succinyl-5-enolpyruvyl-6-hydroxy-3-cyclohexene-1-carboxylate <=> (1R,6R)-6-Hydroxy-2-succinylcyclohexa-2,4-diene-1-carboxylate + Pyruvate (R08166, EC 4.2.99.20). Catalysed by 2-succinyl-6-hydroxy-2,4-cyclohexadiene-1-carboxylate synthase: menH (CLI64_25165).
4) (1R,6R)-6-Hydroxy-2-succinylcyclohexa-2,4-diene-1-carboxylate => 2-Succinylbenzoate. 2-Succinylbenzoate + H2O <=> (1R,6R)-6-Hydroxy-2-succinylcyclohexa-2,4-diene-1-carboxylate (R04031, EC 4.2.1.113). Catalysed by o-succinylbenzoate synthase: CLI64_20375.
5) 2-Succinylbenzoate => 2-Succinylbenzoyl-CoA. ATP + 2-Succinylbenzoate + CoA <=> AMP + Diphosphate + 2-Succinylbenzoyl-CoA (R04030, EC 6.2.1.26). Catalysed by o-succinylbenzoate---CoA ligase: CLI64_20370.
6) 2-Succinylbenzoyl-CoA => 1,4-Dihydroxy-2-naphthoyl-CoA. 2-Succinylbenzoyl-CoA <=> 1,4-Dihydroxy-2-naphthoyl-CoA + H2O (R07263, EC 4.1.3.36). Catalysed by naphthoate synthase: CLI64_01625.
7) 1,4-Dihydroxy-2-naphthoyl-CoA => 1,4-Dihydroxy-2-naphthoate. 1,4-Dihydroxy-2-naphthoyl-CoA + H2O <=> 1,4-Dihydroxy-2-naphthoate + CoA (R07262, EC 3.1.2.28). Catalysed by 1,4-dihydroxy-2-naphthoyl-CoA hydrolase: CLI64_20365.
8) 1,4-Dihydroxy-2-naphthoate => 2-Carboxy-1,4-naphthoquinone. Reaction R12254. No gene is listed for this step.
9) 2-Carboxy-1,4-naphthoquinone + Phytyl diphosphate => 2-Phytyl-1,4-naphthoquinone. Phytyl diphosphate + 2-Carboxy-1,4-naphthoquinone <=> 2-Phytyl-1,4-naphthoquinone + Diphosphate + CO2 (R12255, EC 2.5.1.130). Catalysed by 2-carboxy-1,4-naphthoquinone phytyltransferase: CLI64_20380.
10) 2-Phytyl-1,4-naphthoquinone => Demethylphylloquinol. 2-Phytyl-1,4-naphthoquinone + NADPH + H+ <=> Demethylphylloquinol + NADP+ (R11061, EC 1.6.5.12). Catalysed by demethylphylloquinone reductase: CLI64_02480.
11) Demethylphylloquinol => Phylloquinol. Demethylphylloquinol + S-Adenosyl-L-methionine <=> Phylloquinol + S-Adenosyl-L-homocysteine (R04994, EC 2.1.1.329). Catalysed by demethylphylloquinol methyltransferase: CLI64_12695.

Tocopherol/tocotorienol biosynthesis, homogentisate + phytyl/geranylgeranyl-PP => tocopherol/tocotorienol (module M00112, complete in this genome)
1) Phytyl diphosphate + Homogentisate => 2-Methyl-6-phytylquinol. Phytyl diphosphate + Homogentisate <=> 2-Methyl-6-phytylquinol + Diphosphate + CO2 (R07500, EC 2.5.1.115). Catalysed by homogentisate phytyltransferase / homogentisate geranylgeranyltransferase: CLI64_25765.
2) 2-Methyl-6-phytylquinol => 2,3-Dimethyl-5-phytylquinol. 2-Methyl-6-phytylquinol + S-Adenosyl-L-methionine <=> 2,3-Dimethyl-5-phytylquinol + S-Adenosyl-L-homocysteine (R07501, EC 2.1.1.295). Catalysed by MPBQ/MSBQ methyltransferase: CLI64_15980.
3) 2,3-Dimethyl-5-phytylquinol <=> gamma-Tocopherol (R07502, EC 5.5.1.24). Catalysed by tocopherol cyclase: CLI64_21410.
4) gamma-Tocopherol => alpha-Tocopherol. S-Adenosyl-L-methionine + gamma-Tocopherol <=> S-Adenosyl-L-homocysteine + alpha-Tocopherol (R07236, EC 2.1.1.95). Catalysed by tocopherol O-methyltransferase: CLI64_01445.
5) From the product of step 1: 2-Methyl-6-phytylquinol <=> delta-Tocopherol (R07503, EC 5.5.1.24). Catalysed by tocopherol cyclase: CLI64_21410.
6) delta-Tocopherol => beta-Tocopherol. delta-Tocopherol + S-Adenosyl-L-methionine <=> beta-Tocopherol + S-Adenosyl-L-homocysteine (R07504, EC 2.1.1.95). Catalysed by tocopherol O-methyltransferase: CLI64_01445.
7) From the substrate of step 1: Geranylgeranyl diphosphate + Homogentisate => 6-Geranylgeranyl-2-methylbenzene-1,4-diol. Geranylgeranyl diphosphate + Homogentisate <=> Diphosphate + 6-Geranylgeranyl-2-methylbenzene-1,4-diol + CO2 (R10708, EC 2.5.1.116). Catalysed by homogentisate phytyltransferase / homogentisate geranylgeranyltransferase: CLI64_25765.
8) 6-Geranylgeranyl-2-methylbenzene-1,4-diol => 6-Geranylgeranyl-2,3-dimethylbenzene-1,4-diol. S-Adenosyl-L-methionine + 6-Geranylgeranyl-2-methylbenzene-1,4-diol <=> S-Adenosyl-L-homocysteine + 6-Geranylgeranyl-2,3-dimethylbenzene-1,4-diol (R10710, EC 2.1.1.295). Catalysed by MPBQ/MSBQ methyltransferase: CLI64_15980.
9) 6-Geranylgeranyl-2,3-dimethylbenzene-1,4-diol => gamma-Tocotrienol. gamma-Tocotrienol <=> 6-Geranylgeranyl-2,3-dimethylbenzene-1,4-diol (R10624, EC 5.5.1.24). Catalysed by tocopherol cyclase: CLI64_21410.
10) gamma-Tocotrienol => alpha-Tocotrienol. S-Adenosyl-L-methionine + gamma-Tocotrienol <=> S-Adenosyl-L-homocysteine + alpha-Tocotrienol (R10491, EC 2.1.1.95). Catalysed by tocopherol O-methyltransferase: CLI64_01445.
11) From the product of step 7: 6-Geranylgeranyl-2-methylbenzene-1,4-diol => delta-Tocotrienol. delta-Tocotrienol <=> 6-Geranylgeranyl-2-methylbenzene-1,4-diol (R10623, EC 5.5.1.24). Catalysed by tocopherol cyclase: CLI64_21410.
12) delta-Tocotrienol => beta-Tocotrienol. S-Adenosyl-L-methionine + delta-Tocotrienol <=> S-Adenosyl-L-homocysteine + beta-Tocotrienol (R10492, EC 2.1.1.95). Catalysed by tocopherol O-methyltransferase: CLI64_01445.

Pyrimidine ribonucleotide biosynthesis, UMP => UDP/UTP,CDP/CTP (module M00052, complete in this genome)
1) UMP <=> UDP. ATP + UMP <=> ADP + UDP (R00158, EC 2.7.4.22). Catalysed by uridylate kinase: CLI64_05760.
2) UDP <=> UTP. ATP + UDP <=> ADP + UTP (R00156, EC 2.7.4.6). Catalysed by nucleoside-diphosphate kinase: CLI64_00840.
3) UTP => CTP. ATP + UTP + Ammonia <=> ADP + Orthophosphate + CTP (R00571, EC 6.3.4.2). Catalysed by CTP synthase: CLI64_10470. Alternatively: ATP + UTP + L-Glutamine + H2O <=> ADP + Orthophosphate + CTP + L-Glutamate (R00573, EC 6.3.4.2). Catalysed by CTP synthase: CLI64_10470.
4) CTP <=> CDP. ATP + CDP <=> ADP + CTP (R00570, EC 2.7.4.6). Catalysed by nucleoside-diphosphate kinase: CLI64_00840.

NAD biosynthesis, aspartate => quinolinate => NAD (module M00115, complete in this genome)
1) L-Aspartate => Iminoaspartate. L-Aspartate + Oxygen <=> Iminoaspartate + Hydrogen peroxide (R00481, EC 1.4.3.16). Catalysed by L-aspartate oxidase: nadB (CLI64_12560).
2) Iminoaspartate => Quinolinate. Quinolinate + 2 H2O + Orthophosphate <=> Iminoaspartate + Glycerone phosphate (R04292, EC 2.5.1.72). Catalysed by quinolinate synthase: CLI64_27930.
3) Quinolinate => Nicotinate D-ribonucleotide. Nicotinate D-ribonucleotide + Diphosphate + CO2 <=> Quinolinate + 5-Phospho-alpha-D-ribose 1-diphosphate (R03348, EC 2.4.2.19). Catalysed by nicotinate-nucleotide pyrophosphorylase (carboxylating): CLI64_25815.
4) Nicotinate D-ribonucleotide => Deamino-NAD+. ATP + Nicotinate D-ribonucleotide <=> Diphosphate + Deamino-NAD+ (R03005, EC 2.7.7.18). Catalysed by nicotinate-nucleotide adenylyltransferase: nadD (CLI64_04790), CLI64_17030.
5) Deamino-NAD+ => NAD+. ATP + Deamino-NAD+ + L-Glutamine + H2O <=> AMP + Diphosphate + NAD+ + L-Glutamate (R00257, EC 6.3.5.1). Catalysed by NAD+ synthase (glutamine-hydrolysing): CLI64_17040.

Coenzyme A biosynthesis, pantothenate => CoA (module M00120, complete in this genome)
1) Pantothenate => D-4'-Phosphopantothenate. ATP + Pantothenate <=> ADP + D-4'-Phosphopantothenate (R03018, EC 2.7.1.33). Catalysed by type III pantothenate kinase: CLI64_26300.
2) D-4'-Phosphopantothenate => (R)-4'-Phosphopantothenoyl-L-cysteine. CTP + D-4'-Phosphopantothenate + L-Cysteine <=> CMP + Diphosphate + (R)-4'-Phosphopantothenoyl-L-cysteine (R04231, EC 6.3.2.5). Catalysed by phosphopantothenoylcysteine decarboxylase / phosphopantothenate---cysteine ligase: coaBC (CLI64_08070).
3) (R)-4'-Phosphopantothenoyl-L-cysteine => Pantetheine 4'-phosphate. (R)-4'-Phosphopantothenoyl-L-cysteine <=> Pantetheine 4'-phosphate + CO2 (R03269, EC 4.1.1.36). Catalysed by phosphopantothenoylcysteine decarboxylase / phosphopantothenate---cysteine ligase: coaBC.
4) Pantetheine 4'-phosphate => Dephospho-CoA. ATP + Pantetheine 4'-phosphate <=> Diphosphate + Dephospho-CoA (R03035, EC 2.7.7.3). Catalysed by pantetheine-phosphate adenylyltransferase: CLI64_18120.
5) Dephospho-CoA => CoA. ATP + Dephospho-CoA <=> ADP + CoA (R00130, EC 2.7.1.24). Catalysed by dephospho-CoA kinase: CLI64_25780.

Molybdenum cofactor biosynthesis, GTP => molybdenum cofactor (module M00880, complete in this genome)
1) GTP => (8S)-3',8-Cyclo-7,8-dihydroguanosine 5'-triphosphate. GTP + S-Adenosyl-L-methionine + Reduced acceptor <=> (8S)-3',8-Cyclo-7,8-dihydroguanosine 5'-triphosphate + 5'-Deoxyadenosine + L-Methionine + Acceptor (R09394, EC 4.1.99.22). Catalysed by GTP 3',8-cyclase: moaA (CLI64_02635).
2) (8S)-3',8-Cyclo-7,8-dihydroguanosine 5'-triphosphate => Precursor Z. (8S)-3',8-Cyclo-7,8-dihydroguanosine 5'-triphosphate + H2O <=> Precursor Z + Diphosphate (R11372, EC 4.6.1.17). Catalysed by cyclic pyranopterin monophosphate synthase: moaC (CLI64_19130).
3) Precursor Z => Molybdopterin. Precursor Z + 2 Thiocarboxy-[sulfur-carrier protein] <=> Molybdopterin + 2 Sulfur-carrier protein (R09395, EC 2.8.1.12). Catalysed by molybdopterin synthase catalytic subunit: CLI64_14095.
4) Molybdopterin => Adenylated molybdopterin. ATP + Molybdopterin <=> Diphosphate + Adenylated molybdopterin (R09726, EC 2.7.7.75). Catalysed by molybdopterin adenylyltransferase: CLI64_18335.
5) Adenylated molybdopterin => Molybdoenzyme molybdenum cofactor. Adenylated molybdopterin + Molybdate <=> Molybdoenzyme molybdenum cofactor + AMP + H2O (R09735, EC 2.10.1.1). Catalysed by molybdopterin molybdotransferase: CLI64_02235.

Biotin biosynthesis, BioU pathway, pimeloyl-ACP/CoA => biotin (module M00950, complete in this genome)
1) Pimeloyl-[acyl-carrier protein] => 8-Amino-7-oxononanoate. Pimeloyl-[acyl-carrier protein] + L-Alanine <=> 8-Amino-7-oxononanoate + Acyl-carrier protein + CO2 (R10124, EC 2.3.1.47). Catalysed by 8-amino-7-oxononanoate synthase: bioF (CLI64_22885).
2) New starting compound: Pimeloyl-CoA => 8-Amino-7-oxononanoate. Pimeloyl-CoA + L-Alanine <=> 8-Amino-7-oxononanoate + CoA + CO2 (R03210, EC 2.3.1.47). Catalysed by 8-amino-7-oxononanoate synthase: bioF.
3) 8-Amino-7-oxononanoate => 8-Amino-7-(carboxyamino)nonanoate. 8-Amino-7-oxononanoate + Protein lysine + CO2 <=> 8-Amino-7-(carboxyamino)nonanoate + [Protein]-(S)-2-amino-6-oxohexanoate (R12935, EC 2.6.1.121). Catalysed by 8-amino-7-oxononanoate carboxylating dehydrogenase: CLI64_13535.
4) 8-Amino-7-(carboxyamino)nonanoate => Dethiobiotin. 8-Amino-7-(carboxyamino)nonanoate + ATP <=> Dethiobiotin + ADP + Orthophosphate (R12934, EC 6.3.3.3). Catalysed by dethiobiotin synthetase: CLI64_00775.
5) Dethiobiotin => Biotin. Dethiobiotin + Sulfur donor + 2 S-Adenosyl-L-methionine + 2 e- + 2 H+ <=> Biotin + 2 L-Methionine + 2 5'-Deoxyadenosine (R01078, EC 2.8.1.6). Catalysed by biotin synthase: bioB (CLI64_22295).

Adenine ribonucleotide biosynthesis, IMP => ADP,ATP (module M00049, complete in this genome)
1) IMP => N6-(1,2-Dicarboxyethyl)-AMP. GTP + IMP + L-Aspartate <=> GDP + Orthophosphate + N6-(1,2-Dicarboxyethyl)-AMP (R01135, EC 6.3.4.4). Catalysed by adenylosuccinate synthase: CLI64_14870.
2) N6-(1,2-Dicarboxyethyl)-AMP => AMP. N6-(1,2-Dicarboxyethyl)-AMP <=> Fumarate + AMP (R01083, EC 4.3.2.2). Catalysed by adenylosuccinate lyase: CLI64_09825.
3) AMP => ADP. ATP + AMP <=> 2 ADP (R00127, EC 2.7.4.3). Catalysed by adenylate kinase: CLI64_07635, CLI64_29005.
4) ADP => ATP. ATP + NDP <=> ADP + Nucleoside triphosphate (R00331, EC 2.7.4.6). Catalysed by nucleoside-diphosphate kinase: CLI64_00840.

Lipoic acid biosynthesis, plants and bacteria, octanoyl-ACP => dihydrolipoyl-E2/H (module M00881, complete in this genome)
1) Octanoyl-[acp] => [Lipoyl-carrier protein E2]-N6-octanoyl-L-lysine. Octanoyl-[acp] + Lipoyl-carrier protein E2 <=> [Lipoyl-carrier protein E2]-N6-octanoyl-L-lysine + Acyl-carrier protein (R12427, EC 2.3.1.181). Catalysed by lipoyl(octanoyl) transferase: CLI64_24440.
2) [Lipoyl-carrier protein E2]-N6-octanoyl-L-lysine => Enzyme N6-(dihydrolipoyl)lysine. [Lipoyl-carrier protein E2]-N6-octanoyl-L-lysine + [Fe-S] cluster scaffold protein carrying a [4Fe-4S]2+ cluster + 2 S-Adenosyl-L-methionine + 2 Reduced [2Fe-2S] ferredoxin + 8 H+ <=> Enzyme N6-(dihydrolipoyl)lysine + [Fe-S] cluster scaffold protein + 2 Hydrogen sulfide + 4 Fe2+ + 2 L-Methionine + 2 5'-Deoxyadenosine + 2 Oxidized [2Fe-2S] ferredoxin (R12423, EC 2.8.1.8). Catalysed by lipoyl synthase: lipA (CLI64_13090), lipA (CLI64_15420).
3) From the substrate of step 1: Octanoyl-[acp] => [Glycine cleavage system H]-N6-octanoyl-L-lysine. Octanoyl-[acp] + Glycine cleavage system H <=> [Glycine cleavage system H]-N6-octanoyl-L-lysine + Acyl-carrier protein (R12428, EC 2.3.1.181). Catalysed by lipoyl(octanoyl) transferase: CLI64_24440.
4) [Glycine cleavage system H]-N6-octanoyl-L-lysine => Dihydrolipoylprotein. [Glycine cleavage system H]-N6-octanoyl-L-lysine + [Fe-S] cluster scaffold protein carrying a [4Fe-4S]2+ cluster + 2 S-Adenosyl-L-methionine + 2 Reduced [2Fe-2S] ferredoxin + 8 H+ <=> Dihydrolipoylprotein + [Fe-S] cluster scaffold protein + 2 Hydrogen sulfide + 4 Fe2+ + 2 L-Methionine + 2 5'-Deoxyadenosine + 2 Oxidized [2Fe-2S] ferredoxin (R12424, EC 2.8.1.8). Catalysed by lipoyl synthase: lipA.

Cobalamin biosynthesis, anaerobic, uroporphyrinogen III => sirohydrochlorin => cobyrinate a,c-diamide (module M00924, partly present)
1) Uroporphyrinogen III => Precorrin 2. 2 S-Adenosyl-L-methionine + Uroporphyrinogen III <=> 2 S-Adenosyl-L-homocysteine + Precorrin 2 (R03194, EC 2.1.1.107). Catalysed by uroporphyrin-III C-methyltransferase: cobA (CLI64_15495); uroporphyrinogen III methyltransferase / synthase: cobA.
2) Precorrin 2 => Sirohydrochlorin. Reaction R03947. No gene is listed for this step.
3) Sirohydrochlorin => Cobalt-sirohydrochlorin. Sirohydrochlorin + Cobalt ion <=> Cobalt-sirohydrochlorin + 2 H+ (R05807, EC 4.99.1.3). Catalysed by sirohydrochlorin cobaltochelatase: CLI64_15490.
4) Cobalt-sirohydrochlorin => Cobalt-factor III. Cobalt-sirohydrochlorin + S-Adenosyl-L-methionine <=> Cobalt-factor III + S-Adenosyl-L-homocysteine (R05808, EC 2.1.1.151). Catalysed by precorrin-2/cobalt-factor-2 C20-methyltransferase: CLI64_03625.
5) Cobalt-factor III => Cobalt-precorrin 4. S-Adenosyl-L-methionine + Cobalt-factor III + Reduced acceptor <=> S-Adenosyl-L-homocysteine + Cobalt-precorrin 4 + Acceptor (R11580, EC 2.1.1.272). Catalysed by cobalt-precorrin 5A hydrolase / cobalt-factor III methyltransferase / precorrin-3B C17-methyltransferase: cobJ (CLI64_05920).
6) Cobalt-precorrin 4 => Cobalt-precorrin 5A. Cobalt-precorrin 4 + S-Adenosyl-L-methionine <=> Cobalt-precorrin 5A + S-Adenosyl-L-homocysteine (R05810, EC 2.1.1.271). Catalysed by precorrin-4/cobalt-precorrin-4 C11-methyltransferase: cobM (CLI64_18130).
7) Cobalt-precorrin 5A => Cobalt-precorrin 5B. Cobalt-precorrin 5A + H2O <=> Cobalt-precorrin 5B + Acetaldehyde (R07772, EC 3.7.1.12). Catalysed by cobalt-precorrin 5A hydrolase: CLI64_03285; cobalt-precorrin 5A hydrolase / cobalt-factor III methyltransferase / precorrin-3B C17-methyltransferase: cobJ.
8) Cobalt-precorrin 5B => Cobalt-precorrin 6. Cobalt-precorrin 5B + S-Adenosyl-L-methionine <=> Cobalt-precorrin 6 + S-Adenosyl-L-homocysteine (R07773, EC 2.1.1.195). Catalysed by cobalt-precorrin-5B (C1)-methyltransferase: CLI64_06380.
9) Cobalt-precorrin 6 => Cobalt-dihydro-precorrin 6. Cobalt-precorrin 6 + NADH + H+ <=> Cobalt-dihydro-precorrin 6 + NAD+ (R05812, EC 1.3.1.106). Catalysed by precorrin-6A/cobalt-precorrin-6A reductase: CLI64_03395.
10) Cobalt-dihydro-precorrin 6 => Cobalt-precorrin 7. Cobalt-dihydro-precorrin 6 + S-Adenosyl-L-methionine <=> Cobalt-precorrin 7 + S-Adenosyl-L-homocysteine + CO2 (R07774, EC 2.1.1.196). Catalysed by precorrin-6B C5,15-methyltransferase / cobalt-precorrin-6B C5,C15-methyltransferase: CLI64_03615; cobalt-precorrin-6B (C15)-methyltransferase: cbiT (CLI64_26215).
11) Cobalt-precorrin 7 => Cobalt-precorrin 8. Cobalt-precorrin 7 + S-Adenosyl-L-methionine <=> Cobalt-precorrin 8 + S-Adenosyl-L-homocysteine (R07775, EC 2.1.1.289). Catalysed by precorrin-6B C5,15-methyltransferase / cobalt-precorrin-6B C5,C15-methyltransferase: CLI64_03615.
12) Cobalt-precorrin 8 <=> Cobyrinate (R05814, EC 5.4.99.60). Catalysed by precorrin-8X/cobalt-precorrin-8 methylmutase: CLI64_08480, CLI64_17135.
13) Cobyrinate => Cob(II)yrinate a,c diamide. Cobyrinate + 2 L-Glutamine + 2 ATP + 2 H2O <=> Cob(II)yrinate a,c diamide + 2 L-Glutamate + 2 ADP + 2 Orthophosphate (R05815, EC 6.3.5.11). Catalysed by cobyrinic acid a,c-diamide synthase: CLI64_18945.

Cobalamin biosynthesis, aerobic, uroporphyrinogen III => precorrin 2 => cobyrinate a,c-diamide (module M00925, partly present)
1) Uroporphyrinogen III => Precorrin 2. Reaction R03194 (cobA), as in step 1 of module M00924.
2) Precorrin 2 => Precorrin 3A. S-Adenosyl-L-methionine + Precorrin 2 <=> S-Adenosyl-L-homocysteine + Precorrin 3A + H+ (R03948, EC 2.1.1.130). Catalysed by precorrin-2/cobalt-factor-2 C20-methyltransferase: CLI64_03625.
3) Precorrin 3A => Precorrin 3B. Reaction R05217. No gene is listed for this step.
4) Precorrin 3B => Precorrin 4. S-Adenosyl-L-methionine + Precorrin 3B <=> S-Adenosyl-L-homocysteine + Precorrin 4 (R05180, EC 2.1.1.131). Catalysed by cobalt-precorrin 5A hydrolase / cobalt-factor III methyltransferase / precorrin-3B C17-methyltransferase: cobJ.
5) Precorrin 4 => Precorrin 5. S-Adenosyl-L-methionine + Precorrin 4 <=> S-Adenosyl-L-homocysteine + Precorrin 5 (R05181, EC 2.1.1.133). Catalysed by precorrin-4/cobalt-precorrin-4 C11-methyltransferase: cobM.
6) Precorrin 5 => Precorrin 6X. Reaction R05219. No gene is listed for this step.
7) Precorrin 6X => Precorrin 6Y. Precorrin 6Y + NADP+ <=> Precorrin 6X + NADPH + H+ (R05150, EC 1.3.1.54). Catalysed by precorrin-6A/cobalt-precorrin-6A reductase: CLI64_03395.
8) Precorrin 6Y => Precorrin 8X. 2 S-Adenosyl-L-methionine + Precorrin 6Y <=> 2 S-Adenosyl-L-homocysteine + Precorrin 8X + CO2 (R05149, EC 2.1.1.132). Catalysed by precorrin-6B C5,15-methyltransferase / cobalt-precorrin-6B C5,C15-methyltransferase: CLI64_03615.
9) Precorrin 8X <=> Hydrogenobyrinate (R05177, EC 5.4.99.61). Catalysed by precorrin-8X/cobalt-precorrin-8 methylmutase: CLI64_08480, CLI64_17135.
10) Hydrogenobyrinate => Hydrogenobyrinate a,c diamide. Hydrogenobyrinate + 2 L-Glutamine + 2 ATP + 2 H2O <=> Hydrogenobyrinate a,c diamide + 2 Orthophosphate + 2 L-Glutamate + 2 ADP (R05224, EC 6.3.5.9). Catalysed by cobyrinic acid a,c-diamide synthase: CLI64_18945.
11) Hydrogenobyrinate a,c diamide => Cob(II)yrinate a,c diamide. Hydrogenobyrinate a,c diamide + Cobalt ion + ATP + H2O <=> Cob(II)yrinate a,c diamide + Orthophosphate + ADP + H+ (R05227, EC 6.6.1.2). Catalysed by cobaltochelatase CobN: CLI64_15445.

Riboflavin biosynthesis, plants and bacteria, GTP => riboflavin/FMN/FAD (module M00125, partly present)
1) GTP => 2,5-Diamino-6-(5-phospho-D-ribosylamino)pyrimidin-4(3H)-one. GTP + 4 H2O <=> Formate + 2,5-Diamino-6-(5-phospho-D-ribosylamino)pyrimidin-4(3H)-one + 2 Orthophosphate (R00425, EC 3.5.4.25). Catalysed by 3,4-dihydroxy 2-butanone 4-phosphate synthase / GTP cyclohydrolase II: CLI64_19790.
2) 2,5-Diamino-6-(5-phospho-D-ribosylamino)pyrimidin-4(3H)-one => 5-Amino-6-(5'-phosphoribosylamino)uracil. 2,5-Diamino-6-(5-phospho-D-ribosylamino)pyrimidin-4(3H)-one + H2O <=> 5-Amino-6-(5'-phosphoribosylamino)uracil + Ammonia (R03459, EC 3.5.4.26). Catalysed by diaminohydroxyphosphoribosylaminopyrimidine deaminase / 5-amino-6-(5-phosphoribosylamino)uracil reductase: ribD (CLI64_12865).
3) 5-Amino-6-(5'-phosphoribosylamino)uracil => 5-Amino-6-(5'-phospho-D-ribitylamino)uracil. 5-Amino-6-(5'-phospho-D-ribitylamino)uracil + NADP+ <=> 5-Amino-6-(5'-phosphoribosylamino)uracil + NADPH + H+ (R03458, EC 1.1.1.193). Catalysed by diaminohydroxyphosphoribosylaminopyrimidine deaminase / 5-amino-6-(5-phosphoribosylamino)uracil reductase: ribD.
4) 5-Amino-6-(5'-phospho-D-ribitylamino)uracil => 5-Amino-6-(1-D-ribitylamino)uracil. Reaction R07280. No gene is listed for this step.
5) New starting compound: D-Ribulose 5-phosphate => L-3,4-Dihydroxybutan-2-one 4-phosphate. D-Ribulose 5-phosphate <=> L-3,4-Dihydroxybutan-2-one 4-phosphate + Formate (R07281, EC 4.1.99.12). Catalysed by 3,4-dihydroxy 2-butanone 4-phosphate synthase / GTP cyclohydrolase II: CLI64_19790.
6) 5-Amino-6-(1-D-ribitylamino)uracil + L-3,4-Dihydroxybutan-2-one 4-phosphate => 6,7-Dimethyl-8-(D-ribityl)lumazine. 5-Amino-6-(1-D-ribitylamino)uracil + L-3,4-Dihydroxybutan-2-one 4-phosphate <=> 6,7-Dimethyl-8-(D-ribityl)lumazine + 2 H2O + Orthophosphate (R04457, EC 2.5.1.78). Catalysed by 6,7-dimethyl-8-ribityllumazine synthase: CLI64_08290.
7) 6,7-Dimethyl-8-(D-ribityl)lumazine => Riboflavin. 2 6,7-Dimethyl-8-(D-ribityl)lumazine <=> Riboflavin + 5-Amino-6-(1-D-ribitylamino)uracil (R00066, EC 2.5.1.9). Catalysed by riboflavin synthase: CLI64_21120.
